One subsystem of B_producta (DriesClose/Validation-PaRMMoSaHN), a genome-scale metabolic model of an organism or community that the file does not name: 9 reactions and 4 genes.

- H2O + NAD + p-Hydroxybenzaldehyde ⇌ 2 H+ + NADH + 4-Hydroxybenzoate in the cytosol. 4-hydroxybenzaldehyde:NAD+ oxidoreductase (EC 1.2.1.64), encoded by OCPOBL_13455.
- H2O + NAD + Benzaldehyde ⇌ 2 H+ + NADH + Benzoate in the cytosol. Benzaldehyde:NAD+ oxidoreductase (EC 1.2.1.29), encoded by OCPOBL_13455.
- H+ + NADH + Cyclohexanone ⇌ NAD + Hexalin in the cytosol. cyclohexanol:NAD+ oxidoreductase (EC 1.1.1.245), encoded by OCPOBL_03325.
- NAD + 2-phenylethanol ⇌ H+ + NADH + alpha-Tolualdehyde in the cytosol. Phenylethylalcohol:NAD+ oxidoreductase (EC 1.1.1.1), encoded by OCPOBL_15640.
- NAD + Tyrosol ⇌ H+ + NADH + 4-Hydroxyphenylacetaldehyde in the cytosol. 4-Hydroxyphenylethanol:NAD+ oxidoreductase (EC 1.1.1.1), encoded by OCPOBL_15640.
- H2O + NADP + p-Tolualdehyde ⇌ 2 H+ + NADPH + Toluate in the cytosol. p-Methylbenzaldehyde:NADP+ oxidoreductase (EC 1.2.1.7), encoded by OCPOBL_10960 or OCPOBL_13455.
- H2O + NADP + o-Tolualdehyde ⇌ 2 H+ + NADPH + o-Toluate in the cytosol. rxn03934 (EC 1.2.1.7), encoded by OCPOBL_10960 or OCPOBL_13455.
- H2O + NADP + m-Tolualdehyde ⇌ 2 H+ + NADPH + m-toluate in the cytosol. rxn03935 (EC 1.2.1.7), encoded by OCPOBL_10960 or OCPOBL_13455.
- H2O + NAD + 3-Hydroxybenzaldehyde ⇌ 2 H+ + NADH + 3-Hydroxybenzoate in the cytosol. 3-hydroxybenzaldehyde:NAD+ oxidoreductase (EC 1.2.1.64), encoded by OCPOBL_13455.

Subsystem: 3-chlorotoluene degradation II